Purine and Pyrimidine Biosynthesis in an organism or community that the file does not name
Subsystem of model_Bpertussis (BioSystemsUM/merlinv4_paper), a genome-scale metabolic model of an organism or community that the file does not name. It holds 22 reactions and 19 genes.
The model file names no subsystems; reactions are grouped by the subsystem or pathway that their identifiers have in BiGG, VMH, KEGG or MetaCyc, so a group may be only a fragment of its pathway.

1. asp__L_c + gtp_c + imp_c → dcamp_c + gdp_c + 2.0 h_c + pi_c, EC 6.3.4.4
   L-Aspartate + IMP + GTP → GDP + 2 H+ + N6-(1,2-Dicarboxyethyl)-AMP + Phosphate  (cytosol)
   Genes: BP2188

2. dcamp_c ⇌ amp_c + fum_c, EC 4.3.2.2
   N6-(1,2-Dicarboxyethyl)-AMP ⇌ AMP + Fumarate  (cytosol)
   Genes: BP2890

3. dhor__S_c + fum_c → orot_c + succ_c, EC 1.3.98.1
   Fumarate + (S)-Dihydroorotate → Orotate + Succinate  (cytosol)

4. orot5p_c + ppi_c ⇌ orot_c + prpp_c, EC 2.4.2.10
   Diphosphate + Orotidine 5'-phosphate ⇌ Orotate + 5-Phospho-alpha-D-ribose 1-diphosphate  (cytosol)
   Genes: BP0370

5. gln__L_c + h2o_c + prpp_c → glu__L_c + ppi_c + pram_c, EC 2.4.2.14
   H2O + L-Glutamine + 5-Phospho-alpha-D-ribose 1-diphosphate → Diphosphate + L-Glutamate + 5-Phospho-beta-D-ribosylamine  (cytosol)
   Genes: BP1415

6. atp_c + gly_c + pram_c ⇌ adp_c + gar_c + h_c + pi_c, EC 6.3.4.13
   ATP + 5-Phospho-beta-D-ribosylamine + Glycine ⇌ H+ + Phosphate + ADP + N1-(5-Phospho-D-ribosyl)glycinamide  (cytosol)
   Genes: BP2309

7. atp_c + for_c + gar_c → adp_c + fgam_c + h_c + pi_c, EC 2.1.2, 2.1.2.-
   ATP + Formate + N1-(5-Phospho-D-ribosyl)glycinamide → N2-Formyl-N1-(5-phospho-D-ribosyl)glycinamide + H+ + Phosphate + ADP  (cytosol)
   Genes: BP1527 or BP0702

8. atp_c + fgam_c + gln__L_c + h2o_c → adp_c + fpram_c + glu__L_c + h_c + pi_c, EC 6.3.5.3
   N2-Formyl-N1-(5-phospho-D-ribosyl)glycinamide + ATP + H2O + L-Glutamine → H+ + 2-(Formamido)-N1-(5-phospho-D-ribosyl)acetamidine + L-Glutamate + Phosphate + ADP  (cytosol)
   Genes: BP2668

9. atp_c + fpram_c → adp_c + air_c + 2.0 h_c + pi_c, EC 6.3.3.1
   2-(Formamido)-N1-(5-phospho-D-ribosyl)acetamidine + ATP → 2 H+ + 5-amino-1-(5-phospho-D-ribosyl)imidazole + Phosphate + ADP  (cytosol)
   Genes: BP0242

10. 25aics_c ⇌ aicar_c + fum_c, EC 4.3.2.2
   (S)-2-[5-Amino-1-(5-phospho-D-ribosyl)imidazole-4-carboxamido]succinate ⇌ Fumarate + 5-Amino-1-(5-Phospho-D-ribosyl)imidazole-4-carboxamide  (cytosol)
   Genes: BP2890

11. 10fthf_c + aicar_c ⇌ fprica_c + thf_c, EC 2.1.2.3
   5-Amino-1-(5-Phospho-D-ribosyl)imidazole-4-carboxamide + 10-Formyltetrahydrofolate ⇌ 5-Formamido-1-(5-phospho-D-ribosyl)imidazole-4-carboxamide + 5,6,7,8-Tetrahydrofolate  (cytosol)
   Genes: BP3416

12. h2o_c + imp_c ⇌ fprica_c, EC 3.5.4.10, 2.1.2.3
   H2O + IMP ⇌ 5-Formamido-1-(5-phospho-D-ribosyl)imidazole-4-carboxamide  (cytosol)
   Genes: BP3416

13. asp__L_c + cbp_c → cbasp_c + h_c + pi_c, EC 2.1.3.2
   L-Aspartate + Carbamoyl phosphate → H+ + N-Carbamoyl-L-aspartate + Phosphate  (cytosol)
   Genes: BP3538 or BP0321

14. dhor__S_c + h2o_c ⇌ cbasp_c + h_c, EC 3.5.2.3
   H2O + (S)-Dihydroorotate ⇌ H+ + N-Carbamoyl-L-aspartate  (cytosol)
   Genes: BP3035

15. h2o_c + imp_c + nad_c → h_c + nadh_c + xmp_c, EC 1.1.1.205
   NAD+ + H2O + IMP → H+ + Xanthosine 5'-phosphate + NADH  (cytosol)
   Genes: BP2625

16. atp_c + nh4_c + xmp_c → amp_c + gmp_c + 2.0 h_c + ppi_c, EC 6.3.5.2
   ATP + Ammonium + Xanthosine 5'-phosphate → AMP + Diphosphate + 2 H+ + GMP  (cytosol)
   Genes: BP2624

17. atp_c + gln__L_c + h2o_c + xmp_c → amp_c + glu__L_c + gmp_c + 2.0 h_c + ppi_c, EC 6.3.5.2
   ATP + Xanthosine 5'-phosphate + H2O + L-Glutamine → AMP + Diphosphate + 2 H+ + L-Glutamate + GMP  (cytosol)
   Genes: BP2624

18. h2o_c + gmplys_c → gmp_c + nalme_c
   GMP-N-?-(N-?-acetyl lysine methyl ester) 5'-phosphoramidate + H2O → GMP + N-?-acetyl lysine methyl ester  (cytosol)
   Genes: BP3776

19. atp_c + gln__L_c + h2o_c + utp_c → adp_c + ctp_c + glu__L_c + 2.0 h_c + pi_c, EC 6.3.4.2
   UTP + ATP + H2O + L-Glutamine → 2 H+ + CTP + L-Glutamate + Phosphate + ADP  (cytosol)
   Genes: BP2389

20. dhor__S_c + mqn8_c → mql8_c + orot_c
   Menaquinone 8 + (S)-Dihydroorotate → Orotate + Menaquinol 8  (cytosol)
   Genes: BP3442

21. dhor__S_c + q8_c → orot_c + q8h2_c
   Ubiquinone-8 + (S)-Dihydroorotate → Orotate + Ubiquinol-8  (cytosol)
   Genes: BP3442

22. 5aizc_c ⇌ 5caiz_c, EC 5.4.99.18
   5-amino-1-(5-phospho-D-ribosyl)imidazole-4-carboxylate ⇌ 5-phosphoribosyl-5-carboxyaminoimidazole  (cytosol)
   Genes: BP1526